One subsystem of SRR9275470.asm1 (Gibbons-Lab/2021_microbiome_course_data), a genome-scale metabolic model of an organism or community that the file does not name: 155 reactions and 105 genes.
The model file names no subsystems; reactions are grouped by the subsystem or pathway that their identifiers have in BiGG, VMH, KEGG or MetaCyc, so a group may be only a fragment of its pathway.

1. 3 methylbutanoic acid transport H symport
   3 methylbutanoic acid [cytosol] + H+ [cytosol] ⇌ 3 methylbutanoic acid [extracellular space] + H+ [extracellular space]

2. MNXR68734
   4-Hydroxy-benzyl alcohol [extracellular space] ⇌ 4-Hydroxy-benzyl alcohol [cytosol]

3. Trans-4-Hydroxy-L-proline transport (transport mechanism unknown - evidence from biolog data)
   Trans 4 Hydroxy L proline [extracellular space] ⇌ Trans 4 Hydroxy L proline [cytosol]

4. 5 Methylthio D ribose transport inout via proton symport
   5-Methylthio-D-ribose [extracellular space] + H+ [extracellular space] → 5-Methylthio-D-ribose [cytosol] + H+ [cytosol]

5. L arabinitol transport via passive diffusion
   L Arabinitol [extracellular space] ⇌ L Arabinitol [cytosol]

6. Acetoacetate transport (transport mechanism unknown - evidence from biolog data)
   Acetoacetate [extracellular space] ⇌ Acetoacetate [cytosol]

7. N-Acetyl-D-glucosamine transport via PEP:Pyr PTS
   N-Acetyl-D-glucosamine [extracellular space] + Phosphoenolpyruvate [cytosol] → N-Acetyl-D-glucosamine 6-phosphate [cytosol] + Pyruvate [cytosol]
   Genes: k141_60_16 or k141_76_87 or (k141_60_16 and k141_76_87)

8. Galactose transport via PTS
   D-Galactose [extracellular space] + Phosphoenolpyruvate [cytosol] ⇌ D-Galactose 6-phosphate [cytosol] + Pyruvate [cytosol]
   Genes: k141_76_87

9. L-alanine transport via ABC system
   L-Alanine [extracellular space] + ATP [cytosol] + H2O [cytosol] → ADP [cytosol] + L-Alanine [cytosol] + H+ [cytosol] + Phosphate [cytosol]
   Genes: k141_124_41 or k141_29_16 or k141_76_19 or k141_99_5 or (k141_98_64 and k141_98_65)

10. ARBT6Pt
   Arbutin 6-phosphate [extracellular space] ⇌ Arbutin 6-phosphate [cytosol]

11. Arbutin transport via PEPPyr PTS
   Arbutin [extracellular space] + Phosphoenolpyruvate [cytosol] → Arbutin 6-phosphate [cytosol] + Pyruvate [cytosol]
   Genes: k141_76_87 or (k141_60_16 and k141_76_87)

12. L-arabinose transport via ABC system, EC 3.6.3.17
   L-Arabinose [extracellular space] + ATP [cytosol] + H2O [cytosol] → ADP [cytosol] + L-Arabinose [cytosol] + H+ [cytosol] + Phosphate [cytosol]
   Genes: k141_45_14 or (k141_128_3 and k141_42_187 and k141_76_51)

13. L-arabinose transport via proton symport
   L-Arabinose [extracellular space] + H+ [extracellular space] → L-Arabinose [cytosol] + H+ [cytosol]
   Genes: k141_60_17 or k141_76_51

14. L asparagine reversible transport via proton symport
   L-Asparagine [extracellular space] + H+ [extracellular space] → L-Asparagine [cytosol] + H+ [cytosol]
   Genes: k141_64_124

15. L-aspartate transport via ABC system, EC 3.6.3.21
   L-Aspartate [extracellular space] + ATP [cytosol] + H2O [cytosol] → ADP [cytosol] + L-Aspartate [cytosol] + H+ [cytosol] + Phosphate [cytosol]
   Genes: k141_124_41 or k141_29_16 or k141_76_19 or k141_99_5 or (k141_124_41 and k141_29_16)

16. L aspartate reversible transport via proton symport
   L-Aspartate [extracellular space] + H+ [extracellular space] → L-Aspartate [cytosol] + H+ [cytosol]
   Genes: k141_64_124

17. Beta Alanine transport in via proton symport
   Beta-Alanine [extracellular space] + H+ [extracellular space] → Beta-Alanine [cytosol] + H+ [cytosol]
   Genes: k141_64_163

18. Biotin ABC transporter
   ATP [cytosol] + Biotin [extracellular space] + H2O [cytosol] → ADP [cytosol] + Biotin [cytosol] + H+ [cytosol] + Phosphate [cytosol]
   Genes: k141_124_7

19. Calcium efflux  via ABC system, EC 3.6.3.8
   ATP [cytosol] + Calcium [cytosol] + H2O [cytosol] → ADP [cytosol] + Calcium [extracellular space] + H+ [cytosol] + Phosphate [cytosol]
   Genes: k141_114_117

20. Cadmium transport out via ABC system, EC 3.6.3.3, 3.6.3.46
   ATP [cytosol] + Cadmium [cytosol] + H2O [cytosol] → ADP [cytosol] + Cadmium [extracellular space] + H+ [cytosol] + Phosphate [cytosol]
   Genes: k141_114_10

21. Cellobiose transport via ATP transporter
   ATP [cytosol] + Cellobiose [extracellular space] + H2O [cytosol] → ADP [cytosol] + Cellobiose [cytosol] + H+ [cytosol] + Phosphate [cytosol]
   Genes: k141_67_53 and k141_72_17 and k141_97_34

22. Choline transport via ABC system
   ATP [cytosol] + Choline [extracellular space] + H2O [cytosol] → ADP [cytosol] + Choline [cytosol] + H+ [cytosol] + Phosphate [cytosol]
   Genes: k141_36_32 or (k141_108_9 and k141_64_55 and k141_76_60)

23. Cresol transport via diffusion
   4-Cresol [cytosol] → 4-Cresol [extracellular space]

24. L-cysteine transport via ABC system, EC 3.6.3.21
   ATP [cytosol] + L-Cysteine [extracellular space] + H2O [cytosol] → ADP [cytosol] + L-Cysteine [cytosol] + H+ [cytosol] + Phosphate [cytosol]
   Genes: k141_124_41 or k141_29_16 or k141_76_19 or k141_99_5 or (k141_124_41 and k141_124_43)

25. Major Facilitator(MFS) TCDB:2.A.1.14.6
   Chloride [extracellular space] ⇌ Chloride [cytosol]

26. D-alanine transport via proton symport
   D-Alanine [extracellular space] + H+ [extracellular space] → D-Alanine [cytosol] + H+ [cytosol]
   Genes: k141_76_17 or k141_76_21

27. Dextrin transport in via proton symport
   Dextrin [extracellular space] + H+ [extracellular space] → Dextrin [cytosol] + H+ [cytosol]

28. Dipeptide transport via ABC system  ala asp
   Ala L asp L [extracellular space] + ATP [cytosol] + H2O [cytosol] → ADP [cytosol] + Ala L asp L [cytosol] + H+ [cytosol] + Phosphate [cytosol]
   Genes: k141_67_101 and k141_67_55 and k141_67_56

29. Dipeptide transport via ABC system  gly glu
   ATP [cytosol] + Gly glu L [extracellular space] + H2O [cytosol] → ADP [cytosol] + Gly glu L [cytosol] + H+ [cytosol] + Phosphate [cytosol]
   Genes: k141_67_101 and k141_67_55 and k141_67_56

30. Dipeptide transport via ABC system  met ala
   ATP [cytosol] + H2O [cytosol] + Met L ala L C8H16N2O3S [extracellular space] → ADP [cytosol] + H+ [cytosol] + Met L ala L C8H16N2O3S [cytosol] + Phosphate [cytosol]
   Genes: k141_67_101 and k141_67_55 and k141_67_56

31. Dipeptide transport via ABC system  gly asp
   ATP [cytosol] + Gly asp L [extracellular space] + H2O [cytosol] → ADP [cytosol] + Gly asp L [cytosol] + H+ [cytosol] + Phosphate [cytosol]
   Genes: k141_67_101 and k141_67_55 and k141_67_56

32. Dipeptide transport via ABC system  gly pro L
   ATP [cytosol] + Gly pro L C7H12N2O3 [extracellular space] + H2O [cytosol] → ADP [cytosol] + Gly pro L C7H12N2O3 [cytosol] + H+ [cytosol] + Phosphate [cytosol]
   Genes: k141_67_101 and k141_67_55 and k141_67_56

33. Dipeptide transport via ABC system  cgly
   ATP [cytosol] + Cys Gly [extracellular space] + H2O [cytosol] → ADP [cytosol] + Cys Gly [cytosol] + H+ [cytosol] + Phosphate [cytosol]
   Genes: k141_67_101 and k141_67_55 and k141_67_56

34. Dipeptide transport via ABC system  ala glu
   Ala L glu L [extracellular space] + ATP [cytosol] + H2O [cytosol] → ADP [cytosol] + Ala L glu L [cytosol] + H+ [cytosol] + Phosphate [cytosol]
   Genes: k141_67_101 and k141_67_55 and k141_67_56

35. Dipeptide transport via ABC system  gly asn
   ATP [cytosol] + Gly asn L [extracellular space] + H2O [cytosol] → ADP [cytosol] + Gly asn L [cytosol] + H+ [cytosol] + Phosphate [cytosol]
   Genes: k141_67_101 and k141_67_55 and k141_67_56

36. 5-Deoxy-D-ribose transport by diffusion
   5'-deoxyribose [cytosol] → 5'-deoxyribose [extracellular space]

37. D-serine transport via proton symport
   H+ [extracellular space] + D-Serine [extracellular space] → H+ [cytosol] + D-Serine [cytosol]
   Genes: k141_76_17 or k141_76_21

38. 1-deoxy-d-xyluose transport
   1-deoxy-D-xylulose [extracellular space] ⇌ 1-deoxy-D-xylulose [periplasm]

39. Iron (II) transport via ABC system
   ATP [cytosol] + Fe2+ [extracellular space] + H2O [cytosol] → ADP [cytosol] + Fe2+ [cytosol] + H+ [cytosol] + Phosphate [cytosol]
   Genes: k141_36_32 or k141_64_102 or k141_64_135 or k141_97_45

40. Iron (III) transport via ABC system, EC 3.6.3.30
   ATP [cytosol] + Iron (Fe3+) [extracellular space] + H2O [cytosol] → ADP [cytosol] + Iron (Fe3+) [cytosol] + H+ [cytosol] + Phosphate [cytosol]
   Genes: k141_42_61 or k141_64_135 or k141_72_21 or k141_76_221 or k141_90_30

41. Ferric iron uptake, plasma membrane
   Iron (Fe3+) [extracellular space] ⇌ Iron (Fe3+) [cytosol]
   Genes: k141_41_5

42. Iron  III  dicitrate transport via ABC system
   ATP [cytosol] + 2 Citrate [extracellular space] + Iron (Fe3+) [extracellular space] + H2O [cytosol] → ADP [cytosol] + 2 Citrate [cytosol] + Iron (Fe3+) [cytosol] + H+ [cytosol] + Phosphate [cytosol]
   Genes: k141_124_31 or k141_42_20 or k141_90_41

43. D-fructose transport via PEP:Pyr PTS
   D-Fructose [extracellular space] + Phosphoenolpyruvate [cytosol] → D-Fructose 1-phosphate [cytosol] + Pyruvate [cytosol]
   Genes: k141_76_87

44. D-fructose transport in via proton symport (periplasm)
   D-Fructose [periplasm] + H+ [periplasm] → D-Fructose [cytosol] + H+ [cytosol]
   Genes: k141_60_17

45. Galactitol transport via PEP:Pyr PTS
   Galactitol [extracellular space] + Phosphoenolpyruvate [cytosol] → Galactitol 1-phosphate [cytosol] + Pyruvate [cytosol]
   Genes: k141_76_87

46. D-galactose transport via ABC system, EC 3.6.3.17
   ATP [cytosol] + D-Galactose [extracellular space] + H2O [cytosol] → ADP [cytosol] + D-Galactose [cytosol] + H+ [cytosol] + Phosphate [cytosol]
   Genes: k141_29_4 or k141_60_9

47. D galactose transport in via proton symport
   D-Galactose [extracellular space] + H+ [extracellular space] → D-Galactose [cytosol] + H+ [cytosol]
   Genes: k141_20_18 or k141_60_17

48. D-glucosamine transport via PEP:Pyr PTS
   D-Glucosamine [extracellular space] + Phosphoenolpyruvate [cytosol] → D-Glucosamine 6-phosphate [cytosol] + Pyruvate [cytosol]
   Genes: k141_60_16 or k141_76_87

49. D-glucose transport via ABC system, EC 3.6.3.17
   ATP [cytosol] + D-Glucose [extracellular space] + H2O [cytosol] → ADP [cytosol] + D-Glucose [cytosol] + H+ [cytosol] + Phosphate [cytosol]
   Genes: k141_60_9 or (k141_114_112 and k141_128_4) or (k141_76_52 and k141_77_6) or (k141_114_112 and k141_128_3 and k141_128_4 and k141_45_14)

50. D-glucose transport via PEP:Pyr PTS
   D-Glucose [extracellular space] + Phosphoenolpyruvate [cytosol] → D-Glucose 6-phosphate [cytosol] + Pyruvate [cytosol]
   Genes: k141_60_16 or k141_76_87 or (k141_60_16 and k141_76_87)

51. L-glutamine transport via ABC system, EC 3.6.3.21
   ATP [cytosol] + L-Glutamine [extracellular space] + H2O [cytosol] → ADP [cytosol] + L-Glutamine [cytosol] + H+ [cytosol] + Phosphate [cytosol]
   Genes: k141_124_41 or k141_29_16 or k141_42_156 or k141_76_19 or k141_99_5 or (k141_124_42 and k141_99_5) or (k141_29_15 and k141_42_156) or (k141_29_16 and k141_99_6) or (k141_124_41 and k141_124_42 and k141_124_43 and k141_124_44) or (k141_124_41 and k141_29_14 and k141_29_15 and k141_29_16)

52. Glucan transport via ATP transporter
   ATP [cytosol] + Beta-1,3/1,4-glucan (Barley, n=6, Glc beta1->3,4 Glc) [extracellular space] + H2O [cytosol] → ADP [cytosol] + Beta-1,3/1,4-glucan (Barley, n=6, Glc beta1->3,4 Glc) [cytosol] + H+ [cytosol] + Phosphate [cytosol]

53. Glucan transport via ATP transporter
   ATP [cytosol] + Beta-1,3/1,4-glucan (Barley, n=4, Glc beta1->3,4 Glc) [extracellular space] + H2O [cytosol] → ADP [cytosol] + Beta-1,3/1,4-glucan (Barley, n=4, Glc beta1->3,4 Glc) [cytosol] + H+ [cytosol] + Phosphate [cytosol]

54. L-glutamate transport via ABC system, EC 3.6.3.21
   ATP [cytosol] + L-Glutamate [extracellular space] + H2O [cytosol] → ADP [cytosol] + L-Glutamate [cytosol] + H+ [cytosol] + Phosphate [cytosol]
   Genes: k141_124_41 or k141_29_16 or k141_76_19 or k141_99_5 or (k141_124_41 and k141_29_16) or (k141_29_16 and k141_99_6)

55. L glutamate transport via proton symport  reversible
   L-Glutamate [extracellular space] + H+ [extracellular space] → L-Glutamate [cytosol] + H+ [cytosol]
   Genes: k141_64_124

56. Sn-Glycerol 3-phosphate transport via ABC system, EC 3.6.3.20
   ATP [cytosol] + Glycerol 3-phosphate [extracellular space] + H2O [cytosol] → ADP [cytosol] + Glycerol 3-phosphate [cytosol] + H+ [cytosol] + Phosphate [cytosol]
   Genes: (k141_76_52 and k141_76_9) or (k141_114_112 and k141_76_52 and k141_76_9)

57. Glycine transport via ABC system
   ATP [cytosol] + Glycine [periplasm] + H2O [cytosol] → ADP [cytosol] + Glycine [cytosol] + H+ [cytosol] + Phosphate [cytosol]
   Genes: (k141_124_42 and k141_29_14 and k141_29_16) or (k141_98_62 and k141_98_64 and k141_98_65 and k141_98_66 and k141_98_67)

58. Glutathione transport
   ATP [cytosol] + Reduced glutathione [extracellular space] + H2O [cytosol] → ADP [cytosol] + Reduced glutathione [cytosol] + H+ [cytosol] + Phosphate [cytosol]
   Genes: k141_67_101 or (k141_124_41 and k141_124_43) or (k141_124_41 and k141_29_16) or (k141_67_101 and k141_67_54) or (k141_67_101 and k141_67_55) or (k141_42_182 and k141_42_183 and k141_67_101) or (k141_67_101 and k141_67_54 and k141_67_55)

59. H2s transport (diffusion)
   Hydrogen sulfide [cytosol] ⇌ Hydrogen sulfide [extracellular space]
   Genes: none (spontaneous)

60. Hexanesulfonate transport via ABC system
   ATP [cytosol] + H2O [cytosol] + Hexanesulfonate [extracellular space] → ADP [cytosol] + H+ [cytosol] + Hexanesulfonate [cytosol] + Phosphate [cytosol]
   Genes: k141_45_32

61. L-histidine transport via ABC system, EC 3.6.3.21
   ATP [cytosol] + H2O [cytosol] + L-Histidine [extracellular space] → ADP [cytosol] + H+ [cytosol] + L-Histidine [cytosol] + Phosphate [cytosol]
   Genes: k141_124_41 or k141_29_16 or k141_76_19 or k141_99_5

62. L histidine reversible transport via proton symport
   H+ [extracellular space] + L-Histidine [extracellular space] → H+ [cytosol] + L-Histidine [cytosol]
   Genes: k141_64_163

63. Hydroxymethl pyrimidine phosphate ABC transport
   4-Amino-5-hydroxymethyl-2-methylpyrimidine [extracellular space] + ATP [cytosol] + H2O [cytosol] → 4-Amino-5-hydroxymethyl-2-methylpyrimidine [cytosol] + ADP [cytosol] + H+ [cytosol] + Phosphate [cytosol]
   Genes: k141_42_93

64. L-isoleucine transport via ABC system
   ATP [cytosol] + H2O [cytosol] + L-Isoleucine [extracellular space] → ADP [cytosol] + H+ [cytosol] + L-Isoleucine [cytosol] + Phosphate [cytosol]
   Genes: k141_124_41 or k141_29_16 or k141_76_19 or k141_99_5 or (k141_98_64 and k141_98_65)

65. L isoleucine reversible transport via proton symport
   H+ [extracellular space] + L-Isoleucine [extracellular space] → H+ [cytosol] + L-Isoleucine [cytosol]
   Genes: k141_64_79 or k141_90_22 or (k141_90_21 and k141_90_22)

66. Myo-Inositol transport (transport mechanism unknown - evidence from biolog data)
   Myo-Inositol [extracellular space] ⇌ Myo-Inositol [cytosol]

67. Inositol transport in via ABC transport
   ATP [cytosol] + H2O [cytosol] + Myo-Inositol [extracellular space] → ADP [cytosol] + H+ [cytosol] + Myo-Inositol [cytosol] + Phosphate [cytosol]
   Genes: k141_114_112

68. Inositol transport in via proton symport
   H+ [extracellular space] + Myo-Inositol [extracellular space] → H+ [cytosol] + Myo-Inositol [cytosol]
   Genes: k141_60_17 or k141_67_63

69. Lactose transport via ABC system (import)
   ATP [cytosol] + H2O [cytosol] + Lactose [extracellular space] → ADP [cytosol] + H+ [cytosol] + Lactose [cytosol] + Phosphate [cytosol]
   Genes: (k141_42_193 and k141_76_9) or (k141_76_52 and k141_77_6)

70. L-leucine transport via ABC system
   ATP [cytosol] + H2O [cytosol] + L-Leucine [extracellular space] → ADP [cytosol] + H+ [cytosol] + L-Leucine [cytosol] + Phosphate [cytosol]
   Genes: k141_124_41 or k141_29_16 or k141_76_19 or k141_99_5 or (k141_98_64 and k141_98_65)

71. L-leucine transport in via sodium symport
   L-Leucine [periplasm] + Sodium [periplasm] ⇌ L-Leucine [cytosol] + Sodium [cytosol]
   Genes: k141_64_79

72. L leucine reversible transport via proton symport
   H+ [extracellular space] + L-Leucine [extracellular space] → H+ [cytosol] + L-Leucine [cytosol]
   Genes: k141_42_172 or k141_64_79 or k141_90_22 or (k141_90_21 and k141_90_22)

73. Lipoate transport via proton symport
   H+ [extracellular space] + Lipoate [extracellular space] → H+ [cytosol] + Lipoate [cytosol]
   Genes: k141_99_49

74. Laminoribiose transport via ABC-transporter
   ATP [cytosol] + H2O [cytosol] + Laminaribiose [extracellular space] → ADP [cytosol] + H+ [cytosol] + Laminaribiose [cytosol] + Phosphate [cytosol]
   Genes: k141_60_9

75. MALTHPabc
   ATP [cytosol] + H2O [cytosol] + Maltoheptaose [extracellular space] → ADP [cytosol] + H+ [cytosol] + Maltoheptaose [cytosol] + Phosphate [cytosol]
   Genes: k141_114_112 and k141_128_4

76. Maltohexaose transport via ABC system
   ATP [cytosol] + H2O [cytosol] + Maltohexaose [extracellular space] → ADP [cytosol] + H+ [cytosol] + Maltohexaose [cytosol] + Phosphate [cytosol]
   Genes: k141_114_112 and k141_42_187 and k141_76_51 and k141_76_52

77. Maltotriose transport via ABC system, EC 3.6.3
   ATP [cytosol] + H2O [cytosol] + Maltotriose [extracellular space] → ADP [cytosol] + H+ [cytosol] + Maltotriose [cytosol] + Phosphate [cytosol]
   Genes: k141_60_9 or k141_76_52 or (k141_114_112 and k141_42_187 and k141_76_51 and k141_76_52)

78. Maltose transport via ABC system, EC 3.6.3.19
   ATP [cytosol] + H2O [cytosol] + Maltose [extracellular space] → ADP [cytosol] + H+ [cytosol] + Maltose [cytosol] + Phosphate [cytosol]
   Genes: k141_114_112 or k141_60_9 or k141_76_52 or (k141_114_112 and k141_128_4) or (k141_128_4 and k141_76_52) or (k141_76_51 and k141_76_52) or (k141_76_52 and k141_77_6) or (k141_77_5 and k141_77_6) or (k141_42_187 and k141_76_51 and k141_76_52) or (k141_114_112 and k141_128_3 and k141_128_4 and k141_45_14)

79. Maltose transport via PEP:Pyr PTS
   Maltose [extracellular space] + Phosphoenolpyruvate [cytosol] → Maltose 6'-phosphate [cytosol] + Pyruvate [cytosol]
   Genes: k141_60_16 or k141_76_87

80. D-Malate transport (transport mechanism unknown - evidence from biolog data)
   D-Malate [extracellular space] ⇌ D-Malate [cytosol]

81. D-mannose transport via PEP:Pyr PTS
   D-Mannose [extracellular space] + Phosphoenolpyruvate [cytosol] → D-Mannose 6-phosphate [cytosol] + Pyruvate [cytosol]
   Genes: k141_76_87

82. Melibiose transport via ABC system (import)
   ATP [cytosol] + H2O [cytosol] + Melibiose [extracellular space] → ADP [cytosol] + H+ [cytosol] + Melibiose [cytosol] + Phosphate [cytosol]
   Genes: k141_60_9

83. D-methionine transport via ABC system
   ATP [cytosol] + H2O [cytosol] + D-Methionine [extracellular space] → ADP [cytosol] + H+ [cytosol] + D-Methionine [cytosol] + Phosphate [cytosol]
   Genes: k141_108_8 or (k141_108_8 and k141_108_9) or (k141_108_8 and k141_76_255) or (k141_108_7 and k141_108_8 and k141_108_9) or (k141_124_41 and k141_29_16 and k141_99_6)

84. L-Methionine S-oxide transport via ABC system
   ATP [cytosol] + H2O [cytosol] + L-Methionine Sulfoxide [extracellular space] → ADP [cytosol] + H+ [cytosol] + L-Methionine Sulfoxide [cytosol] + Phosphate [cytosol]
   Genes: k141_108_9 or (k141_108_7 and k141_108_9)

85. L-Methionine R-oxide transport via ABC system
   ATP [cytosol] + H2O [cytosol] + L-methionine-R-sulfoxide [extracellular space] → ADP [cytosol] + H+ [cytosol] + L-methionine-R-sulfoxide [cytosol] + Phosphate [cytosol]
   Genes: k141_108_9 or (k141_108_7 and k141_108_9)

86. L methionine R oxide transport via ABC system
   ATP [cytosol] + H2O [cytosol] + L methionine R oxide [extracellular space] → ADP [cytosol] + H+ [cytosol] + L methionine R oxide [cytosol] + Phosphate [cytosol]
   Genes: k141_108_8 or (k141_124_41 and k141_29_16 and k141_99_6)

87. L methionine S oxide transport via ABC system
   ATP [cytosol] + H2O [cytosol] + L Methionine S oxide [extracellular space] → ADP [cytosol] + H+ [cytosol] + L Methionine S oxide [cytosol] + Phosphate [cytosol]
   Genes: k141_108_8 or (k141_124_41 and k141_29_16 and k141_99_6)

88. L-methionine transport via ABC system
   ATP [cytosol] + H2O [cytosol] + L-Methionine [extracellular space] → ADP [cytosol] + H+ [cytosol] + L-Methionine [cytosol] + Phosphate [cytosol]
   Genes: k141_108_8 or k141_108_9 or k141_124_41 or k141_29_16 or k141_76_19 or k141_99_5 or (k141_108_8 and k141_108_9) or (k141_108_7 and k141_108_8 and k141_108_9) or (k141_124_41 and k141_29_16 and k141_99_6)

89. D-Mannitol 1-phosphate transport (transport mechanism unknown - evidence from biolog data)
   D-Mannitol 1-phosphate [extracellular space] ⇌ D-Mannitol 1-phosphate [cytosol]

90. Mannitol transport via PEP:Pyr PTS
   D-Mannitol [extracellular space] + Phosphoenolpyruvate [cytosol] → D-Mannitol 1-phosphate [cytosol] + Pyruvate [cytosol]
   Genes: k141_76_87

91. Methanesulfonate transport via ABC system
   ATP [cytosol] + H2O [cytosol] + Methanesulfonate [extracellular space] → ADP [cytosol] + H+ [cytosol] + Methanesulfonate [cytosol] + Phosphate [cytosol]
   Genes: k141_45_32

92. Nickel transport via ABC system, EC 3.6.3.24
   ATP [cytosol] + H2O [cytosol] + Nickel [extracellular space] → ADP [cytosol] + H+ [cytosol] + Nickel [cytosol] + Phosphate [cytosol]
   Genes: k141_108_8 or k141_67_103 or (k141_42_180 and k141_67_103 and k141_67_54)

93. OXAt_1
   Oxalate [extracellular space] ⇌ Oxalate [cytosol]

94. L phenylalanine reversible transport via proton symport
   H+ [extracellular space] + L-Phenylalanine [extracellular space] → H+ [cytosol] + L-Phenylalanine [cytosol]
   Genes: k141_76_21 or (k141_76_17 and k141_78_38)

95. Phosphate transport via ABC system, EC 3.6.3.27
   ATP [cytosol] + H2O [cytosol] + Phosphate [extracellular space] → ADP [cytosol] + H+ [cytosol] + 2 Phosphate [cytosol]
   Genes: k141_76_254 or k141_76_255 or k141_76_256 or (k141_76_254 and k141_76_256) or (k141_76_255 and k141_76_256) or (k141_76_253 and k141_76_255 and k141_76_256) or (k141_76_254 and k141_76_255 and k141_76_256) or (k141_76_253 and k141_76_254 and k141_76_255 and k141_76_256)

96. Propanoyl phosphate transport (transport mechanism unknown - evidence from biolog data)
   Propanoyl phosphate [extracellular space] ⇌ Propanoyl phosphate [cytosol]

97. Diphosphate transport in via ABC system
   ATP [cytosol] + H2O [cytosol] + Diphosphate [extracellular space] → ADP [cytosol] + H+ [cytosol] + Phosphate [cytosol] + Diphosphate [cytosol]
   Genes: k141_76_256

98. Diphosphate transporter,
   H+ [extracellular space] + Diphosphate [extracellular space] → H+ [cytosol] + Diphosphate [cytosol]
   Genes: k141_36_27

99. Tripeptide Opp3 transport
   ATP [cytosol] + H2O [cytosol] + Proline-histidine-glutamine tripeptide [extracellular space] → ADP [cytosol] + H+ [cytosol] + Phosphate [cytosol] + Proline-histidine-glutamine tripeptide [cytosol]
   Genes: k141_67_101 and k141_67_53 and k141_67_55

100. L-proline transport via ABC system
   ATP [cytosol] + H2O [cytosol] + L-Proline [extracellular space] → ADP [cytosol] + H+ [cytosol] + Phosphate [cytosol] + L-Proline [cytosol]
   Genes: k141_124_41 or k141_29_16 or k141_45_32 or k141_76_19 or k141_99_5

101. Putrescine transport via ABC system, EC 3.6.3.31
   ATP [cytosol] + H2O [cytosol] + Putrescine [extracellular space] → ADP [cytosol] + H+ [cytosol] + Phosphate [cytosol] + Putrescine [cytosol]
   Genes: k141_45_19 or k141_64_59 or k141_76_221

102. Agmatine/putrescine antiporter (periplasm)
   Agmatine [periplasm] + Putrescine [cytosol] ⇌ Agmatine [cytosol] + Putrescine [periplasm]
   Genes: k141_76_17

103. Riboflavin transport in via proton symport
   H+ [extracellular space] + Riboflavin C17H20N4O6 [extracellular space] → H+ [cytosol] + Riboflavin C17H20N4O6 [cytosol]
   Genes: k141_124_7

104. L-Rhamnose transport (transport mechanism unknown - evidence from biolog data)
   L-Rhamnose [extracellular space] ⇌ L-Rhamnose [cytosol]

105. L-rhamnose transport (ATP-dependent)
   ATP [cytosol] + H2O [cytosol] + L-Rhamnose [extracellular space] → ADP [cytosol] + H+ [cytosol] + Phosphate [cytosol] + L-Rhamnose [cytosol]
   Genes: k141_67_101 and k141_67_104 and k141_67_53

106. Tripeptide transport
   ATP [cytosol] + H2O [cytosol] + Serine-glutamine-glycine tripeptide [extracellular space] → ADP [cytosol] + H+ [cytosol] + Phosphate [cytosol] + Serine-glutamine-glycine tripeptide [cytosol]
   Genes: k141_67_101 and k141_67_53 and k141_67_55

107. L-serine transport via ABC system (periplasm)
   ATP [cytosol] + H2O [cytosol] + L-Serine [periplasm] → ADP [cytosol] + H+ [cytosol] + Phosphate [cytosol] + L-Serine [cytosol]
   Genes: k141_98_62 and k141_98_64 and k141_98_65 and k141_98_66 and k141_98_67

108. L serine reversible transport via proton symport
   H+ [extracellular space] + L-Serine [extracellular space] → H+ [cytosol] + L-Serine [cytosol]
   Genes: k141_64_124 or k141_76_17 or k141_76_21

109. SKMt2
   H+ [extracellular space] + Shikimate [extracellular space] → H+ [cytosol] + Shikimate [cytosol]
   Genes: k141_98_58

110. Siderophore Mediated Iron Acquisition: Staphyloferrin B transport via ABC
   ATP [cytosol] + H2O [cytosol] + Iron bound extracellular staphyloferrin A [extracellular space] → ADP [cytosol] + Fe2+ [cytosol] + H+ [cytosol] + Phosphate [cytosol] + Staphyloferrin A [cytosol]
   Genes: k141_36_32

111. Siderophore Mediated Iron Acquisition: Staphyloferrin A export
   ATP [cytosol] + H2O [cytosol] + Staphyloferrin A [cytosol] → ADP [cytosol] + H+ [cytosol] + Phosphate [cytosol] + Staphyloferrin A [extracellular space]
   Genes: k141_36_32

112. Spermidine transport via ABC system, EC 3.6.3.31
   ATP [cytosol] + H2O [cytosol] + Spermidine [extracellular space] → ADP [cytosol] + H+ [cytosol] + Phosphate [cytosol] + Spermidine [cytosol]
   Genes: k141_45_19 or k141_64_59 or k141_76_221

113. Sucrose ABC transporter (periplasm)
   ATP [cytosol] + H2O [cytosol] + Sucrose [periplasm] → ADP [cytosol] + H+ [cytosol] + Phosphate [cytosol] + Sucrose [cytosol]
   Genes: k141_114_112 and k141_128_4 and k141_76_52

114. Sucrose transport via PEP:Pyr PTS
   Phosphoenolpyruvate [cytosol] + Sucrose [extracellular space] → Pyruvate [cytosol] + Sucrose 6-phosphate [cytosol]
   Genes: k141_60_16 or k141_76_87 or (k141_60_16 and k141_76_87)

115. Sulfate transport via ABC system, EC 3.6.3.25
   ATP [cytosol] + H2O [cytosol] + Sulfate [extracellular space] → ADP [cytosol] + H+ [cytosol] + Phosphate [cytosol] + Sulfate [cytosol]
   Genes: k141_42_156 or k141_76_221

116. Sulfur diffusion
   Sulfur [extracellular space] ⇌ Sulfur [cytosol]
   Genes: none (spontaneous)

117. L-tartrate transport (transport mechanism unknown - evidence from biolog data)
   L-tartrate [extracellular space] ⇌ L-tartrate [cytosol]

118. Taurine transport via ABC system, EC 3.6.3.36
   ATP [cytosol] + H2O [cytosol] + Taurine [extracellular space] → ADP [cytosol] + H+ [cytosol] + Phosphate [cytosol] + Taurine [cytosol]
   Genes: k141_45_32 or k141_64_55

119. L threonine reversible transport via proton symport
   H+ [extracellular space] + L-Threonine [extracellular space] → H+ [cytosol] + L-Threonine [cytosol]
   Genes: k141_76_21

120. Trehalose  transport via ABC system
   ATP [cytosol] + H2O [cytosol] + Trehalose [extracellular space] → ADP [cytosol] + H+ [cytosol] + Phosphate [cytosol] + Trehalose [cytosol]
   Genes: k141_76_52 or (k141_114_112 and k141_128_4)

121. Trehalose transport via PEP:Pyr PTS, EC 2.7.1.69
   Phosphoenolpyruvate [cytosol] + Trehalose [extracellular space] → Pyruvate [cytosol] + Alpha,alpha'-Trehalose 6-phosphate [cytosol]
   Genes: k141_76_87

122. L tryptophan reversible transport via proton symport
   H+ [extracellular space] + L-Tryptophan [extracellular space] → H+ [cytosol] + L-Tryptophan [cytosol]
   Genes: k141_76_17 or k141_76_21

123. Thiosulfate transport via ABC system, EC 3.6.3.25
   ATP [cytosol] + H2O [cytosol] + Thiosulfate [extracellular space] → ADP [cytosol] + H+ [cytosol] + Phosphate [cytosol] + Thiosulfate [cytosol]
   Genes: k141_42_156

124. L tyrosine reversible transport via proton symport
   H+ [extracellular space] + L-Tyrosine [extracellular space] → H+ [cytosol] + L-Tyrosine [cytosol]
   Genes: k141_76_17 or k141_76_21

125. Uracil transport in via proton symport
   H+ [extracellular space] + Uracil [extracellular space] → H+ [cytosol] + Uracil [cytosol]
   Genes: k141_36_21

126. L-valine transport via ABC system
   ATP [cytosol] + H2O [cytosol] + L-Valine [extracellular space] → ADP [cytosol] + H+ [cytosol] + Phosphate [cytosol] + L-Valine [cytosol]
   Genes: k141_124_41 or k141_29_16 or k141_76_19 or k141_99_5 or (k141_98_64 and k141_98_65)

127. L valine reversible transport via proton symport
   H+ [extracellular space] + L-Valine [extracellular space] → H+ [cytosol] + L-Valine [cytosol]
   Genes: k141_42_172 or k141_64_79 or k141_90_22 or (k141_90_21 and k141_90_22)

128. Xanthine transport in via proton symport
   H+ [extracellular space] + Xanthine [extracellular space] → H+ [cytosol] + Xanthine [cytosol]
   Genes: k141_97_11

129. Xylotriose ABC transport
   ATP [cytosol] + H2O [cytosol] + Xylotriose [extracellular space] → ADP [cytosol] + H+ [cytosol] + Phosphate [cytosol] + Xylotriose [cytosol]
   Genes: k141_97_16

130. Oligo-xylan ABC transport
   ATP [cytosol] + H2O [cytosol] + Xylan (4 backbone units, 1 glcur side chain) [extracellular space] → ADP [cytosol] + H+ [cytosol] + Phosphate [cytosol] + Xylan (4 backbone units, 1 glcur side chain) [cytosol]
   Genes: k141_97_16 or (k141_67_101 and k141_67_53 and k141_72_17)

131. Xylobiose ABC transport
   ATP [cytosol] + H2O [cytosol] + Xylobiose [extracellular space] → ADP [cytosol] + H+ [cytosol] + Phosphate [cytosol] + Xylobiose [cytosol]
   Genes: k141_97_16

132. D-xylose transport via ABC system
   ATP [cytosol] + H2O [cytosol] + D-Xylose [extracellular space] → ADP [cytosol] + H+ [cytosol] + Phosphate [cytosol] + D-Xylose [cytosol]
   Genes: k141_97_16 or (k141_29_3 and k141_90_47) or (k141_67_101 and k141_67_53 and k141_72_17)

133. D-xylose transport in via proton symport
   H+ [extracellular space] + D-Xylose [extracellular space] → H+ [cytosol] + D-Xylose [cytosol]
   Genes: k141_60_17 or k141_76_51

134. Facilitated diffusion
   Folate [extracellular space] → Folate [cytosol]
   Genes: k141_124_7

135. Acetoin transport via ABC system
   R Acetoin [extracellular space] + ATP [cytosol] + H2O [cytosol] → R Acetoin [cytosol] + ADP [cytosol] + H+ [cytosol] + Phosphate [cytosol]
   Genes: k141_108_33 or (k141_42_154 and k141_42_156 and k141_42_61)

136. Acetoin efflux  via ABC system
   R Acetoin [cytosol] + ATP [cytosol] + H2O [cytosol] → R Acetoin [extracellular space] + ADP [cytosol] + H+ [cytosol] + Phosphate [cytosol]
   Genes: k141_42_154 and k141_42_156 and k141_42_61

137. Cadminum transport out via antiport
   Cadmium [cytosol] + H+ [extracellular space] + Potassium [extracellular space] → Cadmium [extracellular space] + H+ [cytosol] + Potassium [cytosol]
   Genes: k141_128_26

138. Potassium transport via uniport (facilitated diffusion)
   Potassium [extracellular space] ⇌ Potassium [cytosol]
   Genes: k141_114_103

139. Ammonium transport out via K+ antiport
   Potassium [cytosol] + Ammonium [extracellular space] → Potassium [extracellular space] + Ammonium [cytosol]
   Genes: k141_41_24

140. Zinc transport out via antiport
   H+ [extracellular space] + Potassium [extracellular space] + Zinc [cytosol] → H+ [cytosol] + Potassium [cytosol] + Zinc [extracellular space]
   Genes: k141_128_26

141. Zinc transport via ABC system, EC 3.6.3.5
   ATP [cytosol] + H2O [cytosol] + Zinc [extracellular space] → ADP [cytosol] + H+ [cytosol] + Phosphate [cytosol] + Zinc [cytosol]
   Genes: k141_42_21 or k141_42_61 or k141_64_55 or k141_64_59 or k141_72_21 or k141_76_89

142. Cobalt (Co+2) transport via diffusion (extracellular to cytoplasm)
   Co2+ [cytosol] ⇌ Co2+ [extracellular space]
   Genes: k141_64_26

143. Cobalt transport via ABC system
   ATP [cytosol] + Co2+ [extracellular space] + H2O [cytosol] → ADP [cytosol] + Co2+ [cytosol] + H+ [cytosol] + Phosphate [cytosol]
   Genes: k141_124_7 or k141_42_93 or k141_64_59

144. Copper transport via ABC system, EC 3.6.3.4
   ATP [cytosol] + Copper [extracellular space] + H2O [cytosol] → ADP [cytosol] + Copper [cytosol] + H+ [cytosol] + Phosphate [cytosol]
   Genes: k141_76_89

145. Copper export via ATPase, EC 3.6.3.4
   ATP [cytosol] + Copper [cytosol] + H2O [cytosol] → ADP [cytosol] + Copper [extracellular space] + H+ [cytosol] + Phosphate [cytosol]
   Genes: k141_76_89

146. Magnesium transport via ABC system, EC 3.6.3.2
   ATP [cytosol] + H2O [cytosol] + Magnesium [extracellular space] → ADP [cytosol] + H+ [cytosol] + Magnesium [cytosol] + Phosphate [cytosol]
   Genes: k141_64_26

147. Magnesium transport in/out via permease (no H+)
   Magnesium [cytosol] ⇌ Magnesium [extracellular space]
   Genes: k141_64_26

148. Manganese transport via ABC system, EC 3.6.3.35
   ATP [cytosol] + H2O [cytosol] + Manganese [extracellular space] → ADP [cytosol] + H+ [cytosol] + Manganese [cytosol] + Phosphate [cytosol]
   Genes: k141_42_21 or k141_42_61 or k141_64_67

149. T0034b, EC 3.6.3.35
   ATP [cytosol] + H2O [cytosol] + Manganese [cytosol] → ADP [cytosol] + H+ [cytosol] + Manganese [extracellular space] + Phosphate [cytosol]
   Genes: k141_42_21

150. Manganese transport in via proton symport
   H+ [extracellular space] + Manganese [extracellular space] → H+ [cytosol] + Manganese [cytosol]
   Genes: k141_45_5

151. Mn2t
   2 H+ [extracellular space] + Manganese [cytosol] → 2 H+ [cytosol] + Manganese [extracellular space]
   Genes: k141_45_5

152. Molybdate transport via ABC system, EC 3.6.3.29
   ATP [cytosol] + H2O [cytosol] + Molybdate [extracellular space] → ADP [cytosol] + H+ [cytosol] + Molybdate [cytosol] + Phosphate [cytosol]
   Genes: k141_124_13

153. T06232b, EC 3.6.3.29
   ATP [cytosol] + H2O [cytosol] + Molybdate [cytosol] → ADP [cytosol] + H+ [cytosol] + Molybdate [extracellular space] + Phosphate [cytosol]
   Genes: k141_124_13

154. D-ribose transport via ABC system, EC 3.6.3.17
   ATP [cytosol] + H2O [cytosol] + D-Ribose [extracellular space] → ADP [cytosol] + H+ [cytosol] + Phosphate [cytosol] + D-Ribose [cytosol]
   Genes: (k141_114_112 and k141_128_4) or (k141_29_1 and k141_90_46) or (k141_29_2 and k141_90_46) or (k141_76_52 and k141_77_6) or (k141_29_1 and k141_29_3 and k141_29_4) or (k141_29_1 and k141_29_4 and k141_90_46) or (k141_29_2 and k141_29_4 and k141_90_46) or (k141_114_112 and k141_128_3 and k141_128_4 and k141_45_14)

155. D ribose transport out via ABC system
   ATP [cytosol] + H2O [cytosol] + D-Ribose [cytosol] → ADP [cytosol] + H+ [cytosol] + Phosphate [cytosol] + D-Ribose [extracellular space]
   Genes: k141_29_1 and k141_29_4 and k141_90_46

Subsystem: Transport